One subsystem of 645127.4 (emmamglass/ProbioticsAndWomensHealth), a genome-scale metabolic model of Corynebacterium kroppenstedtii DSM 44385: 12 reactions and 11 genes.
The model file names no subsystems; reactions are grouped by the subsystem or pathway that their identifiers have in BiGG, VMH, KEGG or MetaCyc, so a group may be only a fragment of its pathway.
Identifiers like ckp:ckrop_1239 are KEGG genes, often of other species, which seem to stand in for this genome's matching genes.

1. Acetolactate Synthase, EC 2.2.1.6
   2 Pyruvate + H+ → ALCTT + CO2  (cytosol)
   Genes: ckp:ckrop_1239 or ckp:ckrop_0594 or ckp:ckrop_1238

2. 2,3-Dihydroxy-3-Methylbutanoate:Nadp+ Oxidoreductase (Isomerizing), EC 1.1.1.86
   NADPH + H+ + ALCTT ⇌ NADP + 2,3-Dihydroxy-isovalerate  (cytosol)
   Genes: ckp:ckrop_1237

3. 2,3-Dihydroxy-3-methylbutanoate hydro-lyase, EC 4.2.1.9
   2,3-Dihydroxy-isovalerate → H2O + 3-Methyl-2-oxobutanoate  (cytosol)
   Genes: ckp:ckrop_1242

4. 3-CH3-2-OXOBUTANOATE-OH-CH3-XFER-RXN, EC 2.1.2.11
   H2O + 3-Methyl-2-oxobutanoate + 5-10-Methylenetetrahydrofolate ⇌ 2-Dehydropantoate + Tetrahydrofolate  (cytosol)
   Genes: ckp:ckrop_0688

5. ATP:pantothenate 4'-phosphotransferase, EC 2.7.1.33, 2.7.1.34
   Pantetheine + ATP ⇌ Phosphopantetheine + ADP + H+  (cytosol)
   Genes: ckp:ckrop_0568

6. Pantetheine-Phosphate Adenylyltransferase, EC 2.7.7.3
   ATP + Phosphopantetheine → PPi + Dephospho-CoA  (cytosol)
   Genes: ckp:ckrop_1199

7. Dephospho-Coa Kinase, EC 2.7.1.24
   Dephospho-CoA + ATP → ADP + CoA + H+  (cytosol)
   Genes: ckp:ckrop_0821

8. ATP:pantothenate 4'-phosphotransferase, EC 2.7.1.33
   PAN + ATP ⇌ 4-phosphopantothenate + ADP + H+  (cytosol)
   Genes: ckp:ckrop_0568

9. (R)-4'-Phosphopantothenate:L-Cysteine Ligase, EC 6.3.2.5
   4-phosphopantothenate + CTP + L-Cysteine → PPi + CMP + 2 H+ + (R)-4'-Phosphopantothenoyl-L-cysteine  (cytosol)
   Genes: ckp:ckrop_0985

10. ATP:pantothenate 4'-phosphotransferase, EC 2.7.1.33
   N-Pantothenoylcysteine + ATP ⇌ (R)-4'-Phosphopantothenoyl-L-cysteine + ADP + H+  (cytosol)
   Genes: ckp:ckrop_0568

11. N-[(R)-4'-Phosphopantothenoyl]-L-cysteine carboxy-lyase, EC 4.1.1.36
   (R)-4'-Phosphopantothenoyl-L-cysteine + H+ → CO2 + Phosphopantetheine  (cytosol)
   Genes: ckp:ckrop_0985

12. CoA:apo-[acyl-carrier-protein] pantetheinephosphotransferase, EC 2.7.8.-, 2.7.8.7
   apo-ACP + CoA ⇌ Adenosine 3-5-bisphosphate + ACP  (cytosol)
   Genes: acti:UA75_21480

Genes: ckp:ckrop_1239, ckp:ckrop_0594, ckp:ckrop_1238, ckp:ckrop_1242, ckp:ckrop_0568, ckp:ckrop_0985, ckp:ckrop_0821, ckp:ckrop_1237, ckp:ckrop_1199, ckp:ckrop_0688, acti:UA75_21480

Subsystem: Pantothenate and CoA biosynthesis